# Cardiolipin Biosynthesis CL(13:0/a-15:0/20:0/23:0) (SMP0623827)

Organism: Rattus norvegicus
Category: Metabolite Pathway / Metabolic
Propagated by homology from SMP0196535

## Summary
Cardiolipin (CL) is an important component of the inner mitochondrial membrane where it constitutes about 20% of the total lipid composition. It is essential for the optimal function of numerous enzymes that are involved in mitochondrial energy metabolism (Wikipedia). Cardiolipin biosynthesis occurs mainly in the mitochondria, but there also exists an alternative synthesis route for CDP-diacylglycerol that takes place in the endoplasmic reticulum. This second route may supplement this pathway. All membrane-localized enzymes are coloured dark green in the image. First, dihydroxyacetone phosphate (or glycerone phosphate) from glycolysis is used by the cytosolic enzyme glycerol-3-phosphate dehydrogenase [NAD(+)] to synthesize sn-glycerol 3-phosphate. Second, the mitochondrial outer membrane enzyme glycerol-3-phosphate acyltransferase esterifies an acyl-group to the sn-1 position of sn-glycerol 3-phosphate to form 1-acyl-sn-glycerol 3-phosphate (lysophosphatidic acid or LPA). Third, the enzyme 1-acyl-sn-glycerol-3-phosphate acyltransferase converts LPA into phosphatidic acid (PA or 1,2-diacyl-sn-glycerol 3-phosphate) by esterifying an acyl-group to the sn-2 position of the glycerol backbone. PA is then transferred to the inner mitochondrial membrane to continue cardiolipin synthesis. Fourth, magnesium-dependent phosphatidate cytidylyltransferase catalyzes the conversion of PA into CDP-diacylglycerol. Fifth, CDP-diacylglycerol--glycerol-3-phosphate 3-phosphatidyltransferase synthesizes phosphatidylglycerophosphate (PGP). Sixth, phosphatidylglycerophosphatase and protein-tyrosine phosphatase dephosphorylates PGP to form phosphatidylglycerol (PG). Last, cardiolipin synthase catalyzes the synthesis of cardiolipin by transferring a phosphatidyl group from a second CDP-diacylglycerol to PG. It requires a divalent metal cation cofactor.

## References
PMID 15057822, PMID 22673903, PMID 15489334, PMID 15632090